output_orthofinder_from_HS (PaulineGHG/aucomana): nitrate reduction X (dissimilatory, periplasmic)
Organism: an organism or community that the file does not name
3 reactions and 16 genes.

reaction | equation | compartment | EC | gene rule | PMID
NITRATE-REDUCTASE-CYTOCHROME-RXN: cytochrome c-type protein napC | nitrate + 2 a reduced [NapC protein] + 2 H+ => H2O + 2 an oxidized [NapC protein] + nitrite | extracellular | - | (c1897) or (c1132) or (c1685) or (c2741) or (c2745) or (c1900) or (c1899) or (c2739) or (c1686) or (c1688) | -
RXN-18584: ferredoxin-type protein NapH | an ubiquinol [cytosol] + 2 an oxidized [NapC protein] [extracellular] => a ubiquinone [cytosol] + 2 H+ [extracellular] + 2 a reduced [NapC protein] [extracellular] | several | - | (c2743) or (c2744) | -
RXN0-5260: sn-glycerol 3-phosphate:ubiquinone oxidoreductase | a ubiquinone + sn-glycerol 3-phosphate => an ubiquinol + glycerone phosphate | cytosol | - | (c2784) or (c4203) or (c2783) or (c2782) | -